gluconeogenesis II (Methanobacterium thermoautotrophicum) in an organism or community that the file does not name
Subsystem of ec042 (PaulineGHG/aucomana), a genome-scale metabolic model of an organism or community that the file does not name. It holds 10 reactions and 20 genes.

1. enolase (2PGADEHYDRAT-RXN)
   2-phospho-D-glycerate <-> H2O + phosphoenolpyruvate  (cytosol)
   Genes: (EC042_1728) or (EC042_2978)

2. phosphoenolpyruvate carboxylase (PEPCARBOX-RXN)
   phosphoenolpyruvate + hydrogencarbonate -> phosphate + oxaloacetate  (cytosol)
   Genes: EC042_4331

3. pyruvate kinase II (PEPDEPHOS-RXN)
   H+ + phosphoenolpyruvate + ADP -> pyruvate + ATP  (cytosol)
   Genes: (EC042_1843) or (EC042_2021)

4. phosphoenolpyruvate synthase (pyruvate, water dikinase (PEP synthase) (PEPSYNTH-RXN)
   H2O + ATP + pyruvate <-> 2 H+ + phosphate + phosphoenolpyruvate + AMP  (cytosol)
   Genes: EC042_1869

5. pyruvate oxidoreductase (PYRUFLAVREDUCT-RXN)
   2 an oxidized ferredoxin [iron-sulfur] cluster + pyruvate + CoA <-> acetyl-CoA + CO2 + 2 a reduced ferredoxin [iron-sulfur] cluster + H+  (cytosol)
   Genes: EC042_1068

6. 2,3-bisphosphoglycerate-independent phosphoglycerate mutase (3PGAREARR-RXN)
   2-phospho-D-glycerate <-> 3-phospho-D-glycerate  (cytosol)
   Genes: (EC042_0775) or (EC042_3922) or (EC042_4892)

7. fructose-bisphosphate aldolase class 1 (F16ALDOLASE-RXN)
   β-D-fructose 1,6-bisphosphate <-> glycerone phosphate + D-glyceraldehyde 3-phosphate  (cytosol)
   Genes: (EC042_2328) or (EC042_2329) or (EC042_3134) or (EC042_1939)

8. triosephosphate isomerase (TRIOSEPISOMERIZATION-RXN)
   D-glyceraldehyde 3-phosphate <-> glycerone phosphate  (cytosol)
   Genes: EC042_4293

9. glucose-6-phosphate isomerase (PGLUCISOM-RXN)
   D-glucopyranose 6-phosphate <-> β-D-fructofuranose 6-phosphate  (cytosol)
   Genes: EC042_4395

10. carbonic anhydrase (RXN0-5224)
   hydrogencarbonate + H+ <-> CO2 + H2O  (cytosol)
   Genes: (EC042_0125) or (EC042_0037) or (EC042_1263) or (EC042_0376)